938288.17 (emmamglass/ProbioticsAndWomensHealth): Amino sugar and nucleotide sugar metabolism
Organism: Fenollaria massiliensis
16 reactions and 15 genes.
The model file names no subsystems; reactions are grouped by the subsystem or pathway that their identifiers have in BiGG, VMH, KEGG or MetaCyc, so a group may be only a fragment of its pathway.
The model names genes by KEGG entries, such as pbq:C3V37_06220. These are probably homologs, not this organism's own genes.

1. chitobiose N-acetylglucosaminohydrolase, EC 3.2.1.52
   Chitobiose + H2O <-> 2 N-Acetyl-beta-D-glucosamine  (cytosol)
   Genes: pbq:C3V37_06220 or plw:D5F53_14525

2. Protein-N(pai)-phosphohistidine:sugar N(pai)-phosphotransferase, EC 2.7.1.69
   N-Acetyl-beta-D-glucosamine + Protein N-pros-phosphohistidine <-> N-Acetyl-D-glucosamine 6-phosphate + Protein histidine  (cytosol)
   Genes: pbq:C3V37_07210

3. N-Acetyl-D-glucosamine-6-phosphate amidohydrolase, EC 3.5.1.25
   H2O + N-Acetyl-D-glucosamine 6-phosphate <-> D-Glucosamine phosphate + Acetate  (cytosol)
   Genes: pbq:C3V37_07215 or skl:C7J89_02325

4. D-Glucosamine-6-Phosphate Aminohydrolase (Ketol Isomerizing), EC 3.5.99.6
   H2O + D-Glucosamine phosphate <-> NH3 + 6-O-phosphonato-beta-D-fructofuranose  (cytosol)
   Genes: pbq:C3V37_01595

5. Phosphoglucosamine Mutase, EC 5.4.2.10
   D-Glucosamine phosphate <-> D-Glucosamine1-phosphate  (cytosol)
   Genes: pbq:C3V37_02525

6. Glucosamine-1-Phosphate N-Acetyltransferase, EC 2.3.1.157
   D-Glucosamine1-phosphate + Acetyl-CoA -> CoA + H+ + N-Acetyl-D-glucosamine1-phosphate  (cytosol)
   Genes: pbq:C3V37_00515

7. Udp-N-Acetylglucosamine Diphosphorylase, EC 2.7.7.23
   N-Acetyl-D-glucosamine1-phosphate + UTP <-> UDP-N-acetylglucosamine + PPi  (cytosol)
   Genes: pbq:C3V37_00515

8. UDP-N-acetyl-D-glucosamine:NAD+ 6-oxidoreductase, EC 1.1.1.136
   H2O + 2 NAD + UDP-N-acetylglucosamine <-> UDP-N-acetyl-D-glucosaminouronate + 2 NADH + 3 H+  (cytosol)
   Genes: hsc:HVS_10085

9. UDP-N-acetyl-D-glucosamine 2-epimerase, EC 5.1.3.14
   UDP-N-acetylglucosamine <-> UDP-N-acetyl-D-mannosamine  (cytosol)
   Genes: pbq:C3V37_03085

10. UDP-N-acetyl-D-mannosamine:NAD+ 1-oxidoreductase, EC 1.1.1.-, 1.1.1.336
   H2O + 2 NAD + UDP-N-acetyl-D-mannosamine <-> UDP-N-acetyl-D-mannosaminouronate + 2 NADH + 3 H+  (cytosol)
   Genes: pbq:C3V37_00670

11. Phosphoenolpyruvate:Udp-N-Acetyl-D-Glucosamine 1-Carboxyvinyl-Transferase, EC 2.5.1.7
   UDP-N-acetylglucosamine + Phosphoenolpyruvate -> UDP-N-acetylglucosamine enolpyruvate + Phosphate  (cytosol)
   Genes: pbq:C3V37_03565

12. UDP-N-acetylmuramate:NADP+ oxidoreductase, EC 1.1.1.158, 1.3.1.98
   NADP + UDP-MurNAc <-> NADPH + H+ + UDP-N-acetylglucosamine enolpyruvate  (cytosol)
   Genes: pbq:C3V37_06920

13. UDP-N-acetylmuramate:NADP+ oxidoreductase, EC 1.1.1.158, 1.3.1.98
   UDP-MurNAc + NAD <-> NADH + H+ + UDP-N-acetylglucosamine enolpyruvate  (cytosol)
   Genes: pbq:C3V37_06920

14. Protein-N(pai)-phosphohistidine:sugar N(pai)-phosphotransferase, EC 2.7.1.69
   N-Acetylmuramate + Protein N-pros-phosphohistidine <-> 2-acetamido-3-O-[(1R)-1-carboxylatoethyl]-2-deoxy-6-O-phosphonato-beta-D-glucopyranose + Protein histidine  (cytosol)
   Genes: pbq:C3V37_00995

15. CTP:N-acetylneuraminate cytidylyltransferase, EC 2.7.7.43
   5-acetamido-3,5-dideoxy-D-glycero-beta-D-galacto-non-2-ulopyranosonate + CTP -> CMP-N-acetylneuraminate + PPi + H+  (cytosol)
   Genes: auh:AWM75_07805

16. Ctp:N-Glycoloylneuraminate Cytidylyltransferase, EC 2.7.7.43
   NeuNGc + CTP -> CMP-NeuNGc + PPi + H+  (cytosol)
   Genes: auh:AWM75_07805

Genes: pbq:C3V37_07210, pbq:C3V37_06220, plw:D5F53_14525, pbq:C3V37_00515, hsc:HVS_10085, pbq:C3V37_03085, pbq:C3V37_07215, skl:C7J89_02325, auh:AWM75_07805, pbq:C3V37_01595, pbq:C3V37_02525, pbq:C3V37_03565, pbq:C3V37_06920, pbq:C3V37_00670, pbq:C3V37_00995